Cardiolipin Biosynthesis CL(14:0/15:0/17:0/a-21:0) (SMP0199394, PW201087)

Organism: Homo sapiens
Category: Metabolite Pathway / Metabolic

Summary
Cardiolipin (CL) is an important component of the inner mitochondrial membrane where it constitutes about 20% of the total lipid composition. It is essential for the optimal function of numerous enzymes that are involved in mitochondrial energy metabolism (Wikipedia). Cardiolipin biosynthesis occurs mainly in the mitochondria, but there also exists an alternative synthesis route for CDP-diacylglycerol that takes place in the endoplasmic reticulum. This second route may supplement this pathway. All membrane-localized enzymes are coloured dark green in the image. First, dihydroxyacetone phosphate (or glycerone phosphate) from glycolysis is used by the cytosolic enzyme glycerol-3-phosphate dehydrogenase [NAD(+)] to synthesize sn-glycerol 3-phosphate. Second, the mitochondrial outer membrane enzyme glycerol-3-phosphate acyltransferase esterifies an acyl-group to the sn-1 position of sn-glycerol 3-phosphate to form 1-acyl-sn-glycerol 3-phosphate (lysophosphatidic acid or LPA). Third, the enzyme 1-acyl-sn-glycerol-3-phosphate acyltransferase converts LPA into phosphatidic acid (PA or 1,2-diacyl-sn-glycerol 3-phosphate) by esterifying an acyl-group to the sn-2 position of the glycerol backbone. PA is then transferred to the inner mitochondrial membrane to continue cardiolipin synthesis. Fourth, magnesium-dependent phosphatidate cytidylyltransferase catalyzes the conversion of PA into CDP-diacylglycerol. Fifth, CDP-diacylglycerol--glycerol-3-phosphate 3-phosphatidyltransferase synthesizes phosphatidylglycerophosphate (PGP). Sixth, phosphatidylglycerophosphatase and protein-tyrosine phosphatase dephosphorylates PGP to form phosphatidylglycerol (PG). Last, cardiolipin synthase catalyzes the synthesis of cardiolipin by transferring a phosphatidyl group from a second CDP-diacylglycerol to PG. It requires a divalent metal cation cofactor.

References
PMID 16678169, PMID 21173190, PMID 22409430, PMID 18238778, PMID 24549054, PMID 7772607, PMID 14702039, PMID 17974005